Cysteine and methionine metabolism in Bacillus subtilis (strain BSn5)
Subsystem of Path2Models BMID000000140379, a genome-scale metabolic model of Bacillus subtilis (strain BSn5). It holds 47 reactions and 62 genes.
The model assigns no subsystems; reactions are grouped by the KEGG pathway of their KEGG reaction, so a group may be only a fragment of its pathway. Arrows are two-way because the pipeline did not curate directions.

- ATP + L-aspartate(1-) <=> 4-phosphonato-L-aspartic acid(2-) + ADP in the intracellular. ATP:L-aspartate 4-phosphotransferase (EC 2.7.2.4), encoded by BSn5_05065 or BSn5_13500 or BSn5_20495 or MetaCyc_GHCY_1007_MONOMER or MetaCyc_GHCY_2752_MONOMER or MetaCyc_GHCY_4179_MONOMER.
- H(+) + 4-phosphonato-L-aspartic acid(2-) + NADPH <=> L-aspartate 4-semialdehyde + NADP(+) + phosphate in the intracellular. L-Aspartate-4-semialdehyde:NADP+ oxidoreductase (phosphorylating) (EC 1.2.1.11), encoded by BSn5_20490 or MetaCyc_GHCY_4178_MONOMER.
- H(+) + NADH(2-) + L-aspartate 4-semialdehyde <=> L-homoserine zwitterion + NAD(+) in the intracellular. L-Homoserine:NAD+ oxidoreductase (EC 1.1.1.3), encoded by BSn5_07020.
- H(+) + L-aspartate 4-semialdehyde + NADPH <=> L-homoserine zwitterion + NADP(+) in the intracellular. L-homoserine:NADP+ oxidoreductase (EC 1.1.1.3), encoded by BSn5_07020 or MetaCyc_GHCY_1427_MONOMER.
- CoA + O-succinyl-L-homoserinate(1-) <=> L-homoserine zwitterion + succinyl-CoA(5-) in the intracellular. Succinyl-CoA:L-homoserine O-succinyltransferase (EC 2.3.1.46), encoded by BSn5_01415.
- H(+) + NADH(2-) + 3-mercaptopyruvate <=> NAD(+) + 3-Mercaptolactate in the intracellular. 3-Mercaptolactate:NAD+ oxidoreductase (EC 1.1.1.27), encoded by BSn5_13105.
- S-methyl-5-thio-alpha-D-ribose 1-phosphate(2-) <=> S-methyl-5-thio-D-ribulose 1-phosphate(2-) in the intracellular. 5-Methylthio-5-deoxy-D-ribose-1-phosphate ketol-isomerase (EC 5.3.1.23), encoded by BSn5_18820 or MetaCyc_GHCY_3846_MONOMER.
- H2O + 5-(methylsulfanyl)-2,3-dioxopentyl phosphate(2-) <=> S-methyl-5-thio-D-ribulose 1-phosphate(2-) in the intracellular. S-methyl-5-thio-D-ribulose-1-phosphate hydro-lyase (EC 4.2.1.109), encoded by BSn5_18850 or MetaCyc_GHCY_3852_MONOMER.
- H(+) + S-methyl-5-thio-alpha-D-ribose 1-phosphate(2-) + ADP <=> ATP + 5-S-methyl-5-thio-alpha-D-ribofuranose in the intracellular. ATP:S5-methyl-5-thio-D-ribose 1-phosphotransferase (EC 2.7.1.100), encoded by BSn5_18825 or MetaCyc_GHCY_3847_MONOMER.
- adenine + 5-S-methyl-5-thio-alpha-D-ribofuranose <=> 5'-S-methyl-5'-thioadenosine + H2O in the intracellular. Methylthioadenosine methylthioribohydrolase (EC 3.2.2.16, 3.2.2.9), encoded by BSn5_04420 or MetaCyc_GHCY_877_MONOMER.
- H(+) + spermidine(3+) + 5'-S-methyl-5'-thioadenosine <=> putrescine + S-adenosylmethioninaminium in the intracellular. S-adenosylmethioninamine:putrescine 3-aminopropyltransferase (EC 2.5.1.16), encoded by BSn5_09730 or MetaCyc_GHCY_1964_MONOMER.
- H(+) + S-adenosyl-L-methionine <=> CO(2) + S-adenosylmethioninaminium in the intracellular. S-adenosyl-L-methionine carboxy-lyase [(5-deoxy-5-adenosyl)(3-aminopropyl)methylsulfonium-forming] (EC 4.1.1.50), encoded by BSn5_05335 or MetaCyc_GHCY_1061_MONOMER.
- H(+) + 5'-S-methyl-5'-thioadenosine + spermine(4+) <=> spermidine(3+) + S-adenosylmethioninaminium in the intracellular. S-adenosylmethioninamine:spermidine 3-aminopropyltransferase (EC 2.5.1.16, 2.5.1.22), encoded by BSn5_09730.
- H2O + L-cystathionine dizwitterion <=> homocysteine zwitterion + NH4(+) + pyruvate in the intracellular. L-cystathionine L-homocysteine-lyase (deaminating; pyruvate-forming) (EC 4.4.1.8), encoded by BSn5_04410 or BSn5_06610 or BSn5_17865 or MetaCyc_GHCY_875_MONOMER or MetaCyc_GHCY_3656_MONOMER.
- homocysteine zwitterion + 5-methyltetrahydropteroyltri-L-glutamate(4-) <=> tetrahydropteroyltri-L-glutamate(4-) + L-methionine zwitterion in the intracellular. 5-Methyltetrahydropteroyltri-L-glutamate:L-homocysteine S-methyltransferase (EC 2.1.1.14), encoded by BSn5_10495 or BSn5_18620 or BSn5_12775 or BSn5_17400 or MetaCyc_GHCY_3806_MONOMER.
- 4-methylthio-2-oxobutanoate + L-glutamate <=> 2-oxoglutarate + L-methionine zwitterion in the intracellular. R07396 (EC 2.6.1.2, 2.6.1.42, 2.6.1.5, 2.6.1.57, 2.6.1.6, 2.6.1.73), encoded by BSn5_18835.
- 2-oxoglutarate + L-cysteate(1-) <=> 3-sulfonatopyruvate(2-) + L-glutamate in the intracellular. L-cysteate:2-oxoglutarate aminotransferase (EC 2.6.1.1), encoded by BSn5_01660 or BSn5_16665 or MetaCyc_GHCY_330_MONOMER or MetaCyc_GHCY_3416_MONOMER.
- 2-oxoglutarate + 3-sulfino-L-alanine <=> 3-sulfinyl-pyruvate + L-glutamate in the intracellular. 3-sulfino-L-alanine:2-oxoglutarate aminotransferase (EC 2.6.1.-, 2.6.1.1), encoded by BSn5_01660 or BSn5_16665.
- 2-oxoglutarate + L-cysteine zwitterion <=> 3-mercaptopyruvate + L-glutamate in the intracellular. L-Cysteine:2-oxoglutarate aminotransferase (EC 2.6.1.1, 2.6.1.3), encoded by BSn5_01660 or BSn5_16665.
- 2-oxoglutarate + L-cysteine zwitterion <=> 3-mercaptopyruvate + glutamate(1-) in the intracellular. L-cysteine:2-oxoglutarate aminotransferase (EC 2.6.1.1), encoded by BSn5_01660 or BSn5_16665.
- H2O + ATP + L-methionine zwitterion <=> diphosphate(3-) + S-adenosyl-L-methionine + phosphate in the intracellular. ATP:L-methionine S-adenosyltransferase (EC 2.5.1.6), encoded by BSn5_06120 or MetaCyc_GHCY_1218_MONOMER.
- H(+) + a DNA 5-methylcytosine + S-adenosyl-L-homocysteine <=> DNA-Cytosines + S-adenosyl-L-methionine in the intracellular. S-Adenosyl-L-methionine:DNA (cytosine-5-)-methyltransferase (EC 2.1.1.37), encoded by BSn5_03750.
- H(+) + S-adenosyl-L-homocysteine + L-methionine zwitterion <=> homocysteine zwitterion + S-adenosyl-L-methionine in the intracellular. S-Adenosyl-L-methionine:L-homocysteine S-methyltransferase (EC 2.1.1.-, 2.1.1.10), encoded by BSn5_12775 or BSn5_17400 or BSn5_10495 or BSn5_18620.
- homocysteine zwitterion + (S)-4,5-dihydroxypentane-2,3-dione <=> S-(5-deoxy-D-ribos-5-yl)-L-homocysteine zwitterion in the intracellular. S-(5-deoxy-D-ribos-5-yl)-L-homocysteine homocysteine-lyase [(4S)-4,5-dihydroxypentan-2,3-dione-forming] (EC 4.4.1.21), encoded by BSn5_06180 or MetaCyc_GHCY_1230_MONOMER.
- adenine + S-(5-deoxy-D-ribos-5-yl)-L-homocysteine zwitterion <=> S-adenosyl-L-homocysteine + H2O in the intracellular. S-Adenosyl-L-homocysteine homocysteinylribohydrolase (EC 3.2.2.9), encoded by BSn5_04420 or MetaCyc_GHCY_877_MONOMER.
- O-succinyl-L-homoserinate(1-) + hydrogen sulfide <=> homocysteine zwitterion + succinate(2-) in the intracellular. O4-succinyl-L-homoserine:hydrogen sulfide S-(3-amino-3-carboxypropyl)transferase (EC 2.5.1.-, 2.5.1.48, 4.2.99.9), encoded by BSn5_17860.
- H(+) + thioredoxin + trioxidosulfanidosulfate(1-) + O-acetyl-L-homoserine zwitterion <=> homocysteine zwitterion + thioredoxin disulfide + acetate + HSO(3)(-) in the intracellular. O-acetyl-L-homoserine acetate-lyase (L-homocysteine forming) (EC 2.5.1.49), encoded by BSn5_17860.
- acetate + L-cysteine zwitterion <=> O-acetyl-L-serine zwitterion + hydrogen sulfide in the intracellular. O3-acetyl-L-serine:hydrogen-sulfide 2-amino-2-carboxyethyltransferase (EC 2.5.1.47, 2.5.1.49, 2.5.1.65, 4.2.99.8), encoded by BSn5_04415 or BSn5_05835 or BSn5_11935 or MetaCyc_GHCY_1161_MONOMER or MetaCyc_GHCY_2419_MONOMER.
- CoA + O-acetyl-L-serine zwitterion <=> acetyl-CoA(4-) + L-serine in the intracellular. acetyl-CoA:L-serine O-acetyltransferase (EC 2.3.1.30), encoded by BSn5_12040 or MetaCyc_GHCY_2446_MONOMER.
- 2-aminoacrylic acid + H2O <=> L-serine in the intracellular. L-Serine hydro-lyase (EC 4.3.1.17), encoded by BSn5_20035 or BSn5_20040.
- H2O + L-cystathionine dizwitterion <=> homocysteine zwitterion + L-serine in the intracellular. L-serine hydro-lyase (adding homocysteine; L-cystathionine-forming) (EC 4.2.1.22), encoded by MetaCyc_GHCY_876_MONOMER or MetaCyc_GHCY_1161_MONOMER or MetaCyc_GHCY_2419_MONOMER.
- L-methionine zwitterion + (6S)-5,6,7,8-tetrahydrofolate <=> homocysteine zwitterion + 5-methyltetrahydrofolate(2-) in the intracellular. 5-Methyltetrahydrofolate:L-homocysteine S-methyltransferase (EC 2.1.1.13, 2.1.1.14), encoded by BSn5_10495 or BSn5_12775 or BSn5_17400 or BSn5_18620.
- homocysteine zwitterion + betaine <=> N,N-dimethylglycine zwitterion + L-methionine zwitterion in the intracellular. Trimethylaminoacetate:L-homosysteine S-methyltransferase (EC 2.1.1.5), encoded by BSn5_10495 or BSn5_12775 or BSn5_17400 or BSn5_18620.
- H2O + dioxygen + L-methionine zwitterion <=> NH4(+) + hydrogen peroxide + 4-methylthio-2-oxobutanoate in the intracellular. L-Methionine:oxygen oxidoreductase (deaminating) (EC 1.4.3.2), encoded by BSn5_18835.
- H(+) + 4-methylthio-2-oxobutanoate + formate <=> dioxygen + 1,2-dihydroxy-3-keto-5-methylthiopentene in the intracellular. 1,2-dihydroxy-5-(methylthio)pent-1-en-3-one:oxygen oxidoreductase (formate-forming) (EC 1.13.11.54), encoded by BSn5_18855 or MetaCyc_GHCY_3853_MONOMER.
- H2O + 5-(methylsulfanyl)-2,3-dioxopentyl phosphate(2-) <=> H(+) + 1,2-dihydroxy-3-keto-5-methylthiopentene + phosphate in the intracellular. 2-hydroxy-5-(methylthio)-3-oxopent-1-enyl phosphate phosphohydrolase (EC 3.1.3.77, 3.1.3.87), encoded by BSn5_18845 or MetaCyc_GHCY_3851_MONOMER.
- H(+) + dioxygen + 1,2-dihydroxy-3-keto-5-methylthiopentene <=> H(+) + 3-(methylthio)propionate + carbon monoxide(1+) + formate in the intracellular. 1,2-dihydroxy-5-(methylthio)pent-1-en-3-one:oxygen oxidoreductase (formate- and CO-forming) (EC 1.13.11.53), encoded by BSn5_18855.
- H(+) + 3-sulfino-L-alanine <=> dioxygen + L-cysteine zwitterion in the intracellular. L-Cysteine:oxygen oxidoreductase (EC 1.13.11.20), encoded by MetaCyc_GHCY_1309_MONOMER.
- H2O + L-cysteine zwitterion <=> H(+) + NH4(+) + pyruvate + hydrogen sulfide in the intracellular. L-Cysteine hydrogen-sulfide-lyase (deaminating; pyruvate-forming) (EC 4.1.99.1, 4.4.1.1, 4.4.1.8), encoded by BSn5_04410 or BSn5_06610 or BSn5_17865.
- O-acetyl-L-homoserine zwitterion + hydrogen sulfide <=> homocysteine zwitterion + acetate in the intracellular. O-acetyl-L-homoserine:hydrogen sulfide S-(3-amino-3-carboxypropyl)transferase (EC 2.5.1.49, 4.2.99.10, 4.2.99.8), encoded by BSn5_17860.
- H(+) + acetate + L-cystathionine dizwitterion <=> L-cysteine zwitterion + O-acetyl-L-homoserine zwitterion in the intracellular. O-Acetyl-L-homoserine succinate-lyase (adding cysteine) (EC 2.5.1.48, 2.5.1.49, 4.2.99.9), encoded by BSn5_17860 or MetaCyc_GHCY_3655_MONOMER.
- H(+) + succinate(2-) + L-cystathionine dizwitterion <=> L-cysteine zwitterion + O-succinyl-L-homoserinate(1-) in the intracellular. O-Succinyl-L-homoserine succinate-lyase (adding cysteine) (EC 2.5.1.48, 4.2.99.9), encoded by BSn5_17860 or MetaCyc_GHCY_3655_MONOMER.
- H2O + L-cystathionine dizwitterion <=> NH4(+) + 2-oxobutanoate + L-cysteine zwitterion in the intracellular. L-cystathionine cysteine-lyase (deaminating; 2-oxobutanoate-forming) (EC 4.4.1.1), encoded by MetaCyc_GHCY_2419_MONOMER.
- H(+) + H2O + O-succinyl-L-homoserinate(1-) <=> 2 H(+) + NH4(+) + 2-oxobutanoate + succinate(2-) in the intracellular. O-Succinyl-L-homoserine succinate-lyase (deaminating; 2-oxobutanoate-forming) (EC 2.5.1.48, 4.2.99.9), encoded by BSn5_17860 or MetaCyc_GHCY_3655_MONOMER.
- H2O + L-cystine zwitterion <=> NH4(+) + pyruvate + 3-disulfanyl-L-alanine zwitterion in the intracellular. L-Cystine L-Cysteine-lyase (deaminating) (EC 4.4.1.1, 4.4.1.8), encoded by BSn5_04410 or BSn5_06610 or BSn5_17865.
- H(+) + S-sulfo-L-cysteine + acetate <=> trioxidosulfanidosulfate(1-) + O-acetyl-L-serine zwitterion in the intracellular. O3-Acetyl-L-serine acetate-lyase (adding hydrogen sulfide) (EC 2.5.1.47, 2.5.1.48), encoded by MetaCyc_GHCY_1161_MONOMER or MetaCyc_GHCY_2419_MONOMER.
- 5-(methylsulfanyl)-2,3-dioxopentyl phosphate(2-) <=> 5-(methylsulfanyl)-2,3-dioxopentyl phosphate(2-) in the intracellular. 2,3-diketo-5-methylthiopentyl-1-phosphate keto---enol-isomerase (EC 3.1.3.77, 5.3.2.-, 5.3.2.5), encoded by BSn5_18840.